One subsystem of C_reinhardtii_iCre1355_auto (ankueken/network_reduction_by_balanced_complexes), a genome-scale metabolic model of Chlamydomonas reinhardtii: 44 reactions and 48 genes.

reaction | equation | compartment | EC | gene rule | PMID
dihydrolipoyl dehydrogenase | Dihydrolipolprotein + Nicotinamide adenine dinucleotide → H+ + Lipoylprotein + Nicotinamide adenine dinucleotide - reduced | mitochondria | - | Cre18.g749847.t1.1 or Cre18.g749847.t2.1 | -
glycine dehydrogenase (decarboxylating) | Glycine + Lipoylprotein → S-Aminomethyldihydrolipoylprotein + CO2 | mitochondria | 1.4.4.2 | Cre12.g534800.t1.1 and Cre06.g253350.t1.2 | -
Glycolate dehydrogenase | Oxidized ferredoxin + Glycolate → Reduced ferredoxin + Glyoxylate | mitochondria | - | Cre12.g559950.t1.2 and Cre06.g288700.t1.2 | -
alanine---glyoxylate aminotransferase | L-Alanine + Glyoxylate → Glycine + Pyruvate | mitochondria | - | Cre03.g182800.t1.1 or Cre16.g650650.t1.1 or Cre06.g294650.t1.2 | -
glycine hydroxymethyltransferase | Glycine + H2O + 5,10-Methylenetetrahydrofolate → L-Serine + 5,6,7,8-Tetrahydrofolate | mitochondria | - | Cre09.g411900.t1.1 or Cre06.g293950.t1.2 or Cre16.g664550.t1.2 | -
serine--glyoxylate aminotransferase | Glyoxylate + L-Serine → Glycine + Hydroxypyruvate | mitochondria | 2.6.1.45 | Cre01.g005150.t1.1 | -
serine--glyoxylate aminotransferase | Glycine + Hydroxypyruvate → Glyoxylate + L-Serine | mitochondria | 2.6.1.45 | Cre01.g005150.t1.1 | -
glycine transaminase | L-Glutamate + Glyoxylate → 2-Oxoglutarate + Glycine | mitochondria | 2.6.1.4, 2.6.1.44 | Cre01.g005150.t1.1 or Cre10.g451950.t1.2 or Cre06.g284700.t1.2 | -
glycine hydroxymethyltransferase | L-Serine + 5,6,7,8-Tetrahydrofolate → Glycine + H2O + 5,10-Methylenetetrahydrofolate | mitochondria | - | Cre09.g411900.t1.1 or Cre06.g293950.t1.2 or Cre16.g664550.t1.2 | -
Phosphoglycolate phosphatase, chloroplast | 2-Phosphoglycolate + H2O → Glycolate + Phosphate | chloroplast | 3.1.3.18 | Cre03.g168700.t1.2 | -
phosphoglycerate dehydrogenase | 3-Phospho-D-glycerate + Nicotinamide adenine dinucleotide → 3-Phosphohydroxypyruvate + H+ + Nicotinamide adenine dinucleotide - reduced | chloroplast | 1.1.1.95 | Cre07.g344600.t1.2 or Cre07.g344550.t1.2 or Cre07.g344400.t1.2 | -
phosphoserine aminotransferase | 3-Phosphohydroxypyruvate + L-Glutamate → 2-Oxoglutarate + O-Phospho-L-serine | chloroplast | 2.6.1.52 | Cre07.g331550.t1.2 | -
aspartate aminotransferase, chloroplast | 2-Oxoglutarate + L-Aspartate → L-Glutamate + Oxaloacetate | chloroplast | 2.6.1.1 | Cre02.g097900.t1.2 or Cre09.g387726.t1.1 or Cre02.g147302.t1.1 | -
aspartate aminotransferase, chloroplast | L-Glutamate + Oxaloacetate → 2-Oxoglutarate + L-Aspartate | chloroplast | 2.6.1.1 | Cre02.g097900.t1.2 or Cre09.g387726.t1.1 or Cre02.g147302.t1.1 | -
(S)-2-hydroxyglutarate:NAD+ 2-oxidoreductase | 2-Oxoglutarate + H+ + Nicotinamide adenine dinucleotide - reduced → (S)-2-Hydroxyglutarate + Nicotinamide adenine dinucleotide | chloroplast | - | Cre07.g344600.t1.2 or Cre07.g344550.t1.2 or Cre07.g344400.t1.2 | -
(S)-2-hydroxyglutarate:NAD+ 2-oxidoreductase | (S)-2-Hydroxyglutarate + Nicotinamide adenine dinucleotide → 2-Oxoglutarate + H+ + Nicotinamide adenine dinucleotide - reduced | chloroplast | - | Cre07.g344600.t1.2 or Cre07.g344550.t1.2 or Cre07.g344400.t1.2 | -
aspartate kinase | L-Aspartate + ATP → 4-Phospho-L-aspartate + ADP | chloroplast | 2.7.2.4 | Cre10.g458500.t1.2 or (Cre18.g749447.t1.1 or Cre18.g749447.t2.1) | -
aspartate-semialdehyde dehydrogenase | 4-Phospho-L-aspartate + H+ + Nicotinamide adenine dinucleotide phosphate - reduced → L-Aspartate 4-semialdehyde + Nicotinamide adenine dinucleotide phosphate + Phosphate | chloroplast | 1.2.1.11 | Cre09.g389689.t1.1 | -
homoserine dehydrogenase | L-Aspartate 4-semialdehyde + H+ + Nicotinamide adenine dinucleotide phosphate - reduced → L-Homoserine + Nicotinamide adenine dinucleotide phosphate | chloroplast | 1.1.1.3 | Cre02.g109550.t1.2 or (Cre18.g749447.t1.1 or Cre18.g749447.t2.1) | -
homoserine kinase | ATP + L-Homoserine → ADP + H+ + O-Phospho-L-homoserine | chloroplast | 2.7.1.39 | Cre02.g082200.t1.1 | -
threonine synthase | H2O + O-Phospho-L-homoserine → Phosphate + L-Threonine | chloroplast | 4.2.3.1 | Cre10.g451900.t1.1 | -
threonine aldolase | L-Threonine → Acetaldehyde + Glycine | chloroplast | 4.1.2.48, 4.1.2.5 | Cre10.g423550.t1.1 | -
threonine aldolase | Acetaldehyde + Glycine → L-Threonine | chloroplast | 4.1.2.48, 4.1.2.5 | Cre10.g423550.t1.1 | -
phosphoserine phosphatase | H2O + O-Phospho-L-serine → Phosphate + L-Serine | chloroplast | 3.1.3.3 | Cre04.g217959.t1.1 or Cre04.g217959.t2.1 | -
threonine ammonia-lyase (serine) | L-Serine → Ammonium + Pyruvate | chloroplast | 4.3.1.15, 4.3.1.17, 4.3.1.19 | Cre02.g073200.t1.2 | -
threonine ammonia-lyase (serine) | Ammonium + Pyruvate → L-Serine | chloroplast | 4.3.1.15, 4.3.1.17, 4.3.1.19 | Cre02.g073200.t1.2 | -
Acetyl-CoA:glycine C-acetyltransferase | Acetyl-CoA + Glycine → L-2-Amino-3-oxobutanoic acid + Coenzyme A + H+ | glyoxysome | 2.3.1.29, 2.3.1.37 | Cre03.g146507.t1.1 | -
Acetyl-CoA:glycine C-acetyltransferase | L-2-Amino-3-oxobutanoic acid + Coenzyme A + H+ → Acetyl-CoA + Glycine | glyoxysome | 2.3.1.29, 2.3.1.37 | Cre03.g146507.t1.1 | -
D-Glycerate:NADP+ 2-oxidoreductase | (R)-Glycerate + Nicotinamide adenine dinucleotide phosphate → H+ + Hydroxypyruvate + Nicotinamide adenine dinucleotide phosphate - reduced | cytosol | - | Cre16.g689700.t1.1 or Cre02.g087300.t1.1 | -
D-Glycerate:NADP+ 2-oxidoreductase | H+ + Hydroxypyruvate + Nicotinamide adenine dinucleotide phosphate - reduced → (R)-Glycerate + Nicotinamide adenine dinucleotide phosphate | cytosol | - | Cre16.g689700.t1.1 or Cre02.g087300.t1.1 | -
serine---pyruvate transaminase | L-Alanine + Hydroxypyruvate → Pyruvate + L-Serine | cytosol | - | Cre01.g005150.t1.1 | -
serine---pyruvate transaminase | Pyruvate + L-Serine → L-Alanine + Hydroxypyruvate | cytosol | - | Cre01.g005150.t1.1 | -
threonine ammonia-lyase (D-serine) | Ammonium + Pyruvate → D-Serine | cytosol | - | Cre06.g278101.t1.1 | -
threonine ammonia-lyase (D-serine) | D-Serine → Ammonium + Pyruvate | cytosol | - | Cre06.g278101.t1.1 | -
Serine racemase | D-Serine → L-Serine | cytosol | 5.1.1.10, 5.1.1.18 | Cre06.g278101.t1.1 | -
Serine racemase | L-Serine → D-Serine | cytosol | 5.1.1.10, 5.1.1.18 | Cre06.g278101.t1.1 | -
serine---tRNA ligase | ATP + L-Serine + tRNA(Ser) → AMP + H+ + Diphosphate + L-Seryl-tRNA(Ser) | cytosol | - | Cre02.g082877.t1.1 or Cre03.g189400.t1.2 or Cre02.g082825.t1.1 | -
serine-tRNA aminoacylhydrolase | H2O + L-Seryl-tRNA(Ser) → L-Serine + tRNA(Ser) | cytosol | - | Cre17.g747297.t1.1 or Cre02.g076600.t1.2 | -
glycine---tRNA ligase | ATP + Glycine + tRNA(Gly) → AMP + Glycyl-tRNA(Gly) + H+ + Diphosphate | cytosol | - | Cre10.g433000.t1.1 or Cre05.g233800.t1.2 | -
glycine-tRNA aminoacylhydrolase | Glycyl-tRNA(Gly) + H2O → Glycine + tRNA(Gly) | cytosol | - | Cre17.g747297.t1.1 or Cre02.g076600.t1.2 | -
threonine---tRNA ligase | ATP + L-Threonine + tRNA(Thr) → AMP + H+ + Diphosphate + L-Threonyl-tRNA(Thr) | cytosol | - | Cre10.g421600.t1.2 or Cre06.g273300.t1.2 | -
threonine-tRNA aminoacylhydrolase | H2O + L-Threonyl-tRNA(Thr) → L-Threonine + tRNA(Thr) | cytosol | - | Cre17.g747297.t1.1 or Cre02.g076600.t1.2 | -
dihydrolipoamide dehydrogenase (E3), chloroplast | Dihydrolipoamide + Nicotinamide adenine dinucleotide → H+ + Lipoamide + Nicotinamide adenine dinucleotide - reduced | chloroplast | 1.8.1, 1.8.1.4 | Cre01.g016500.t1.1 | -
dihydrolipoamide dehydrogenase (E3), chloroplast | H+ + Lipoamide + Nicotinamide adenine dinucleotide - reduced → Dihydrolipoamide + Nicotinamide adenine dinucleotide | chloroplast | 1.8.1, 1.8.1.4 | Cre01.g016500.t1.1 | -

Genes: Cre02.g097900.t1.2, Cre09.g387726.t1.1, Cre02.g147302.t1.1, Cre03.g182800.t1.1, Cre16.g650650.t1.1, Cre06.g294650.t1.2, Cre09.g411900.t1.1, Cre06.g293950.t1.2, Cre16.g664550.t1.2, Cre03.g146507.t1.1, Cre16.g689700.t1.1, Cre02.g087300.t1.1, Cre01.g005150.t1.1, Cre10.g423550.t1.1, Cre02.g073200.t1.2, Cre07.g344600.t1.2, Cre07.g344550.t1.2, Cre07.g344400.t1.2, Cre06.g278101.t1.1, Cre18.g749847.t1.1, Cre18.g749847.t2.1, Cre12.g559950.t1.2, Cre06.g288700.t1.2, Cre12.g534800.t1.1, Cre06.g253350.t1.2, Cre10.g451950.t1.2, Cre06.g284700.t1.2, Cre10.g433000.t1.1, Cre05.g233800.t1.2, Cre02.g082200.t1.1, Cre03.g168700.t1.2, Cre07.g331550.t1.2, Cre04.g217959.t1.1, Cre04.g217959.t2.1, Cre02.g082877.t1.1, Cre03.g189400.t1.2, Cre02.g082825.t1.1, Cre10.g451900.t1.1, Cre10.g421600.t1.2, Cre06.g273300.t1.2, Cre17.g747297.t1.1, Cre02.g076600.t1.2, Cre09.g389689.t1.1, Cre10.g458500.t1.2, Cre18.g749447.t1.1, Cre18.g749447.t2.1, Cre02.g109550.t1.2, Cre01.g016500.t1.1

Subsystem: Glycine, serine and threonine metabolism